One subsystem of SRR9206366.asm1 (Gibbons-Lab/2021_microbiome_course_data), a genome-scale metabolic model of an organism or community that the file does not name: 16 reactions and 6 genes.
The model file names no subsystems; reactions are grouped by the subsystem or pathway that their identifiers have in BiGG, VMH, KEGG or MetaCyc, so a group may be only a fragment of its pathway.

1. Fatty acid  CoA ligase  tetradecenoate, EC 6.2.1.3
   ATP + Coenzyme A + Tetradecenoate (n-C14:1) -> AMP + Diphosphate + Tetradecenoyl-CoA (n-C14:1CoA)  (cytosol)
   Genes: k141_32_121 or k141_60_74 or k141_61_153

2. Fatty acid  CoA ligase  pentanoate
   ATP + Coenzyme A + Pentanoate -> AMP + Diphosphate + Pentanoyl-CoA  (cytosol)
   Genes: k141_61_153

3. Fatty acid  CoA ligase  hexanoate
   ATP + Coenzyme A + Hexanoate (n-C6:0) -> AMP + Hexanoyl-CoA (n-C6:0CoA) + Diphosphate  (cytosol)
   Genes: k141_61_153

4. Malonyl-CoA Decarboxylase cytoplasmic, EC 4.1.1.9
   H+ + Malonyl CoA -> Acetyl-CoA + CO2  (cytosol)
   Genes: k141_27_104

5. Fatty acid synthase  n C80   lumped reaction, EC 2.3.1.85
   Acetyl-CoA + 8 H+ + 3 Malonyl CoA + 6 Nicotinamide adenine dinucleotide phosphate - reduced -> 3 CO2 + 4 Coenzyme A + 2 H2O + 6 Nicotinamide adenine dinucleotide phosphate + Octanoate (n-C8:0)  (cytosol)
   Genes: k141_54_57

6. Fatty acid synthase  n C100, EC 2.3.1.85
   3 H+ + Malonyl CoA + 2 Nicotinamide adenine dinucleotide phosphate - reduced + Octanoate (n-C8:0) -> CO2 + Coenzyme A + Decanoate (n-C10:0) + H2O + 2 Nicotinamide adenine dinucleotide phosphate  (cytosol)
   Genes: k141_54_57

7. Fatty acid synthase  n C120, EC 2.3.1.85
   Decanoate (n-C10:0) + 3 H+ + Malonyl CoA + 2 Nicotinamide adenine dinucleotide phosphate - reduced -> CO2 + Coenzyme A + Dodecanoate (n-C12:0) + H2O + 2 Nicotinamide adenine dinucleotide phosphate  (cytosol)
   Genes: k141_54_57

8. Fatty acid synthase  n C140, EC 2.3.1.85
   Dodecanoate (n-C12:0) + 3 H+ + Malonyl CoA + 2 Nicotinamide adenine dinucleotide phosphate - reduced -> CO2 + Coenzyme A + H2O + 2 Nicotinamide adenine dinucleotide phosphate + Tetradecanoate (n-C14:0)  (cytosol)
   Genes: k141_38_16 or k141_54_57

9. Fatty acid oxidation (tetradecanoate)
   ATP + 7 Coenzyme A + 6 Flavin adenine dinucleotide oxidized + 6 H2O + 6 Nicotinamide adenine dinucleotide + Tetradecanoate (n-C14:0) -> 7 Acetyl-CoA + AMP + 6 Flavin adenine dinucleotide reduced + 6 H+ + 6 Nicotinamide adenine dinucleotide - reduced + Diphosphate  (cytosol)

10. Fatty acid synthase  n C160, EC 2.3.1.85
   3 H+ + Malonyl CoA + 2 Nicotinamide adenine dinucleotide phosphate - reduced + Tetradecanoate (n-C14:0) -> CO2 + Coenzyme A + H2O + Hexadecanoate (n-C16:0) + 2 Nicotinamide adenine dinucleotide phosphate  (cytosol)
   Genes: k141_54_57

11. Fatty acid synthase  n C180, EC 2.3.1.85
   3 H+ + Hexadecanoate (n-C16:0) + Malonyl CoA + 2 Nicotinamide adenine dinucleotide phosphate - reduced -> CO2 + Coenzyme A + H2O + 2 Nicotinamide adenine dinucleotide phosphate + Octadecanoate (n-C18:0)  (cytosol)
   Genes: k141_54_57

12. Fatty acid oxidation (octadecanoate)
   ATP + 9 Coenzyme A + 8 Flavin adenine dinucleotide oxidized + 8 H2O + 8 Nicotinamide adenine dinucleotide + Octadecanoate (n-C18:0) -> 9 Acetyl-CoA + AMP + 8 Flavin adenine dinucleotide reduced + 8 H+ + 8 Nicotinamide adenine dinucleotide - reduced + Diphosphate  (cytosol)

13. Fatty acid synthase  n C181
   4 H+ + Hexadecanoate (n-C16:0) + Malonyl CoA + 3 Nicotinamide adenine dinucleotide phosphate - reduced + O2 -> CO2 + Coenzyme A + 3 H2O + 3 Nicotinamide adenine dinucleotide phosphate + Octadecenoate (n-C18:1)  (cytosol)
   Genes: k141_54_57

14. Fatty acid synthase  n C161
   4 H+ + Malonyl CoA + 3 Nicotinamide adenine dinucleotide phosphate - reduced + O2 + Tetradecanoate (n-C14:0) -> CO2 + Coenzyme A + 3 H2O + Hexadecenoate (n-C16:1) + 3 Nicotinamide adenine dinucleotide phosphate  (cytosol)
   Genes: k141_54_57

15. FAO11
   ATP + 8 Coenzyme A + 6 Flavin adenine dinucleotide oxidized + 7 H2O + Hexadecenoate (n-C16:1) + 7 Nicotinamide adenine dinucleotide -> 8 Acetyl-CoA + AMP + 6 Flavin adenine dinucleotide reduced + 7 H+ + 7 Nicotinamide adenine dinucleotide - reduced + Diphosphate  (cytosol)

16. Long-Chain-Fatty-Acid Coenzyme A Ligase
   ATP + Coenzyme A + Dodecanoate (n-C12:0) -> AMP + Dodecanoyl-CoA (n-C12:0CoA) + Diphosphate  (cytosol)
   Genes: k141_32_121 or k141_60_74 or k141_61_153

Genes: k141_32_121, k141_60_74, k141_61_153, k141_54_57, k141_38_16, k141_27_104

Subsystem: Fatty Acid Metabolism